Cysteine and methionine metabolism in Coxiella endosymbiont of Amblyomma americanum
Subsystem of KBase model GCF_000815025.1, a genome-scale metabolic model of Coxiella endosymbiont of Amblyomma americanum. It holds 8 reactions and 2 genes.
The model file names no subsystems; reactions are grouped by the subsystem or pathway that their identifiers have in BiGG, VMH, KEGG or MetaCyc, so a group may be only a fragment of its pathway.

reaction | equation | compartment | EC | gene rule | PMID
S-Adenosyl-L-homocysteine hydrolase | H2O + S-Adenosyl-homocysteine <=> Homocysteine + Adenosine | cytosol | 3.3.1.1 | Z664_RS02965 | -
5-Methyltetrahydrofolate:L-homocysteine S-methyltransferase | Homocysteine + 5-Methyltetrahydrofolate => L-Methionine + Tetrahydrofolate | cytosol | 2.1.1.13 | - | -
ATP:L-methionine S-adenosyltransferase | H2O + ATP + L-Methionine => Phosphate + PPi + S-Adenosyl-L-methionine + H+ | cytosol | 2.5.1.6 | Z664_RS02960 | -
L-Cysteine hydrogen-sulfide-lyase (deaminating; pyruvate-forming) | NH3 + Pyruvate + H+ + H2S => H2O + L-Cysteine | cytosol | 4.1.99.1, 4.4.1.1, 4.4.1.28 | - | -
Succinyl-CoA:L-homoserine O-succinyltransferase | Succinyl-CoA + L-Homoserine => CoA + O-Succinyl-L-homoserine | cytosol | 2.3.1.46 | - | -
O-Succinyl-L-homoserine succinate-lyase (deaminating; 2-oxobutanoate-forming) | H2O + O-Succinyl-L-homoserine => NH3 + Succinate + H+ + 2-Oxobutyrate | cytosol | 2.5.1.48, 4.3.1.- | - | -
Acetyl-CoA:L-homoserine O-acetyltransferase | Acetyl-CoA + L-Homoserine => CoA + O-Acetyl-L-homoserine | cytosol | 2.3.1.31 | - | -
O-acetyl-L-homoserine:hydrogen sulfide S-(3-amino-3-carboxypropyl)transferase | H2S + O-Acetyl-L-homoserine => Acetate + Homocysteine | cytosol | 2.5.1.49, 4.2.99.10 | - | -

Genes: Z664_RS02960, Z664_RS02965